One subsystem of EMBL GEMs Corynebacterium accolens ATCC 49725, a genome-scale metabolic model of Corynebacterium accolens ATCC 49725: 12 reactions and 14 genes.
The model file names no subsystems; reactions are grouped by the subsystem or pathway that their identifiers have in BiGG, VMH, KEGG or MetaCyc, so a group may be only a fragment of its pathway.

- L-Aspartate + ATP <=> 4-Phospho-L-aspartate + ADP in the cytosol. Aspartate kinase (EC 2.7.2.4), encoded by CACC_RS01025 [WP_023029986_1].
- L-Aspartate 4-semialdehyde + NADP+ + Phosphate <=> 4-Phospho-L-aspartate + H+ + NADPH in the cytosol. Aspartate-semialdehyde dehydrogenase (EC 1.2.1.11), encoded by CACC_RS01030 [WP_035108257_1].
- L-Homoserine + NADP+ <=> L-Aspartate 4-semialdehyde + H+ + NADPH in the cytosol. Homoserine dehydrogenase (NADPH) (EC 1.1.1.3), encoded by CACC_RS04990 [WP_005280169_1].
- L-Aspartate 4-semialdehyde + Pyruvate => 2,3-Dihydrodipicolinate + H+ + 2 H2O in the cytosol. Dihydrodipicolinate synthase, encoded by CACC_RS10765 [WP_005279776_1] or dapA [WP_034654087_1].
- 2,3-Dihydrodipicolinate + H+ + NADPH => NADP+ + 2,3,4,5-Tetrahydrodipicolinate in the cytosol. Dihydrodipicolinate reductase (NADPH) (EC 1.3.1.26), encoded by dapB [WP_005278809_1].
- H2O + Succinyl-CoA + 2,3,4,5-Tetrahydrodipicolinate => CoA + N-Succinyl-2-L-amino-6-oxoheptanedioate in the cytosol. Tetrahydrodipicolinate succinylase (EC 2.3.1.117), encoded by dapD [WP_005280105_1].
- 2-Oxoglutarate + N-Succinyl-LL-2,6-diaminoheptanedioate <=> L-Glutamate + N-Succinyl-2-L-amino-6-oxoheptanedioate in the cytosol. Succinyldiaminopimelate transaminase (EC 2.6.1.17), encoded by dapC [WP_005280093_1].
- ATP + L-Homoserine => ADP + H+ + O-Phospho-L-homoserine in the cytosol. Homoserine kinase (EC 2.7.1.39), encoded by thrB [WP_005280170_1].
- H2O + O-Phospho-L-homoserine => Phosphate + L-Threonine in the cytosol. Threonine synthase (EC 4.2.3.1), encoded by thrC [WP_005278277_1].
- H2O + N-Succinyl-LL-2,6-diaminoheptanedioate => LL-2,6-Diaminoheptanedioate + Succinate in the cytosol. Succinyl-diaminopimelate desuccinylase (EC 3.5.1.18), encoded by CACC_RS00290 [WP_005276155_1] or dapE [WP_005280107_1].
- LL-2,6-Diaminoheptanedioate <=> Meso-2,6-Diaminoheptanedioate in the cytosol. Diaminopimelate epimerase (EC 5.1.1.7), encoded by dapF [WP_005278878_1].
- Meso-2,6-Diaminoheptanedioate + H+ => CO2 + L-Lysine in the cytosol. Diaminopimelate decarboxylase (EC 4.1.1.20), encoded by lysA [WP_005280168_1].

Subsystem: Threonine and Lysine Metabolism